1407463.3 (emmamglass/PATHGENN): Aminobenzoate degradation
Organism: Helicobacter pylori BM012S
4 reactions and 4 genes.
The model file names no subsystems; reactions are grouped by the subsystem or pathway that their identifiers have in BiGG, VMH, KEGG or MetaCyc, so a group may be only a fragment of its pathway.
Identifiers like hpys:HPSA20_0327 are KEGG genes, often of other species, which seem to stand in for this genome's matching genes.

1. Acylamide aminohydrolase (rxn03869_c), EC 3.5.1.4
   Benzamide + H2O → Benzoate + NH3  (cytosol)
   Genes: hpys:HPSA20_0327

2. 4-Hydroxybenzoate Carboxy-Lyase (Phenol-Forming) (rxn00921_c), EC 4.1.1.61
   4-Hydroxybenzoate + H+ → Phenol + CO2  (cytosol)
   Genes: heb:U063_1498

3. vanillin:NAD oxidoreductase (rxn03969_c), EC 1.2.1.67
   Vanillin + H2O + NAD ⇌ Vanillate + NADH + 2 H+  (cytosol)
   Genes: phr:C6569_00880

4. Benzoyl phosphate phosphohydrolase (rxn01034_c), EC 3.6.1.7
   Benzoyl phosphate + H2O → Phosphate + H+ + Benzoate  (cytosol)
   Genes: jpo:G7058_10880